2702.93 (emmamglass/bacterialvaginosis_interactions): Glycolysis / Gluconeogenesis
Organism: Gardnerella vaginalis
18 reactions and 30 genes.
The model file names no subsystems; reactions are grouped by the subsystem or pathway that their identifiers have in BiGG, VMH, KEGG or MetaCyc, so a group may be only a fragment of its pathway.
The model names genes by KEGG entries, such as gvg:HMPREF0421_20841. These are probably homologs, not this organism's own genes.

reaction | equation | compartment | EC | gene rule | PMID
rxn38034_c: ALCOHOL-DEHYDROG-RXN | Ethanol + NAD <=> Acetaldehyde + NADH + H+ | cytosol | 1.1.1.1, 1.1.1.71 | gvg:HMPREF0421_20841 or mdx:BTO20_12475 or std:SPPN_10495 or pdo:PSDT_1346 | -
rxn38359_c: ATP:alpha-D-glucose 6-phosphotransferase | ATP + ALPHA-D-GLUCOSE <=> 6-O-phosphonato-alpha-D-glucopyranose + ADP + H+ | cytosol | 2.7.1.1, 2.7.1.2 | sik:K710_0560 or sij:SCIP_0769 or nmk:CHR53_03970 or gvh:HMPREF9231_0053 or ckl:CKL_1597 or sale:EPH95_00425 | -
rxn38399_c: RXN-6182 | 6-O-phosphonato-alpha-D-glucopyranose <=> 6-O-phosphonato-beta-D-fructofuranose | cytosol | 5.3.1.9 | vei:Veis_4222 or sniv:SFSGTM_15350 or bln:Blon_0417 | -
rxn35234_c: 2-Phospho-D-glycerate 2,3-phosphomutase | 3-Phosphoglycerate <=> 2-Phospho-D-glycerate | cytosol | 5.4.2.1, 5.4.2.11, 5.4.2.12 | bcho:BcFMB_06125 or gvg:HMPREF0421_20538 or gvi:gll1875 or serw:FY030_15480 | -
rxn37953_c: 14-3-2-protein | 2-Phospho-D-glycerate <=> H2O + Phosphoenolpyruvate | cytosol | 4.2.1.11 | bde:BDP_0870 | -
rxn35242_c: ATP:pyruvate 2-O-phosphotransferase | ADP + Phosphoenolpyruvate + H+ <=> ATP + Pyruvate | cytosol | 2.7.1.40 | sij:SCIP_0545 | -
rxn34240_c: (S)-Lactate:NAD+ oxidoreductase | L-Lactate + NAD <=> NADH + Pyruvate + H+ | cytosol | 1.1.1.27 | bpsp:AH67_06555 | -
rxn31361_c: pyruvate dehydrogenase E1 component alpha subunit | Pyruvate + TPP + H+ => CO2 + 2-Hydroxyethyl-ThPP | cytosol | 1.2.4.1, 2.2.1.6, 4.1.1.1 | bsca:BBSC_2168 or btp:D805_0308 | -
rxn31329_c: Enzyme N6-(Dihydrolipoyl)Lysine:Nad+ Oxidoreductase; Dihydrolipoyl Dehydrogenase | Dihydrolipoamide-E + NAD <=> Enzyme N6-(lipoyl)lysine + NADH + H+ | cytosol | 1.8.1.4 | sij:SCIP_0493 | -
rxn34185_c: Aldose 1-epimerase | D-Glucose <=> beta-D-Glucose | cytosol | 5.1.3.3 | sij:SCIP_0859 | -
rxn33404_c: Glucokinase | ATP + beta-D-Glucose <=> beta-D-Glucose 6-phosphate + ADP + H+ | cytosol | 2.7.1.1, 2.7.1.2 | sik:K710_0560 or sij:SCIP_0769 or nmk:CHR53_03970 or gvh:HMPREF9231_0053 or ckl:CKL_1597 or sale:EPH95_00425 | -
rxn34220_c: Glucose-6-Phosphate Isomerase | D-glucose-6-phosphate <=> beta-D-Glucose 6-phosphate | cytosol | 5.1.3.15, 5.3.1.9 | vei:Veis_4222 or sniv:SFSGTM_15350 or bln:Blon_0417 | -
rxn33486_c: Glucose-6-Phosphate Isomerase | beta-D-Glucose 6-phosphate <=> D-fructose-6-phosphate | cytosol | 5.3.1.9 | vei:Veis_4222 or sniv:SFSGTM_15350 or bln:Blon_0417 | -
rxn38257_c: 3-PGK | ATP + 3-Phosphoglycerate <=> 1,3-Bisphospho-D-glycerate + ADP | cytosol | 2.7.2.3 | gvh:HMPREF9231_0796 | -
rxn38113_c: 3-phosphoglyceraldehyde dehydrogenase | NAD + Phosphate + Glyceraldehyde3-phosphate <=> NADH + H+ + 1,3-Bisphospho-D-glycerate | cytosol | 1.2.1.12, 1.2.1.59 | pdo:PSDT_0651 | -
rxn33867_c: Phosphoglucomutase | Glucose-1-phosphate <=> D-glucose-6-phosphate | cytosol | 5.4.2.2, 5.4.2.5 | salx:SALLE_v1c03860 or sij:SCIP_0358 | -
rxn38097_c: 1,6-Diphosphofructose aldolase | 1,6-di-O-phosphonato-beta-D-fructofuranose <=> Glycerone-phosphate + Glyceraldehyde3-phosphate | cytosol | 4.1.2.13 | bla:BLA_0119 | -
rxn33035_c: Triosephosphate Isomerase | Glyceraldehyde3-phosphate <=> Glycerone-phosphate | cytosol | 5.3.1.1 | sij:SCIP_0661 | -

Genes: gvg:HMPREF0421_20841, mdx:BTO20_12475, std:SPPN_10495, pdo:PSDT_1346, sik:K710_0560, sij:SCIP_0769, nmk:CHR53_03970, gvh:HMPREF9231_0053, ckl:CKL_1597, sale:EPH95_00425, bcho:BcFMB_06125, gvg:HMPREF0421_20538, gvi:gll1875, serw:FY030_15480, sij:SCIP_0493, bpsp:AH67_06555, sij:SCIP_0859, vei:Veis_4222, sniv:SFSGTM_15350, bln:Blon_0417, bsca:BBSC_2168, btp:D805_0308, sij:SCIP_0545, gvh:HMPREF9231_0796, pdo:PSDT_0651, salx:SALLE_v1c03860, sij:SCIP_0358, sij:SCIP_0661, bla:BLA_0119, bde:BDP_0870